A KEGG organism pathway
Organism: Sphingobium sp. YG1 (Prokaryotes > Bacteria > Alphaproteobacteria > Sphingobium)
The steps and any description are KEGG's general ones. This genome's genes are matched to them by orthology.

## Reactions
  Feruloyl-CoA => 4-Hydroxy-3-methoxyphenyl-beta-hydroxypropanoyl-CoA. Feruloyl-CoA + H2O <=> 4-Hydroxy-3-methoxyphenyl-beta-hydroxypropanoyl-CoA (R05772, EC 4.1.2.61). Catalysed by feruloyl-CoA hydratase/lyase: YGS_C2P0044, YGS_C2P1453.
  4-Hydroxy-3-methoxyphenyl-beta-hydroxypropanoyl-CoA <=> 4-Hydroxy-3-methoxy-benzaldehyde + Acetyl-CoA (R05773, EC 4.1.2.61). Catalysed by feruloyl-CoA hydratase/lyase: YGS_C2P0044, YGS_C2P1453.

The pathway described above: Biosynthesis of various alkaloids - Sphingobium sp. YG1
KEGG pathway spyg00996
Class: Metabolism > Biosynthesis of other secondary metabolites
